Pentose phosphate pathway - Acinetobacter sp. LoGeW2-3
KEGG pathway acig00030
Organism: Acinetobacter sp. LoGeW2-3 (Prokaryotes > Bacteria > other Gammaproteobacteria > Acinetobacter)
Derived from the reference map by orthology, which does not show that the pathway is active here.
Only part of this genome's gene assignments is listed here.
Class: Metabolism > Carbohydrate metabolism

The pentose phosphate pathway is a process of glucose turnover that produces NADPH as reducing equivalents and pentoses as essential parts of nucleotides. There are two different phases in the pathway. One is irreversible oxidative phase in which glucose-6P is converted to ribulose-5P by oxidative decarboxylation, and NADPH is generated. The other is reversible non-oxidative phase in which phosphorylated sugars are interconverted to generate xylulose-5P, ribulose-5P, and ribose-5P. Phosphoribosyl pyrophosphate (PRPP) formed from ribose-5P is an activated compound used in the biosynthesis of histidine and purine/pyrimidine nucleotides. This pathway map also shows the Entner-Doudoroff pathway where 6-P-gluconate is dehydrated and then cleaved into pyruvate and glyceraldehyde-3P.

## Pentose phosphate pathway, non-oxidative phase, fructose-6P => ribose-5P (module M00007, complete in this genome)
1. D-Fructose 6-phosphate + D-Glyceraldehyde 3-phosphate <=> D-Erythrose 4-phosphate + D-Xylulose 5-phosphate (R01067, EC 2.2.1.1). Catalysed by transketolase: tkt (BS636_14490).
2. D-Erythrose 4-phosphate + D-Fructose 6-phosphate <=> Sedoheptulose 7-phosphate + D-Glyceraldehyde 3-phosphate. Sedoheptulose 7-phosphate + D-Glyceraldehyde 3-phosphate <=> D-Erythrose 4-phosphate + D-Fructose 6-phosphate (R08575, EC 2.2.1.2). Catalysed by transaldolase: tal (BS636_11640).
3. Sedoheptulose 7-phosphate + D-Glyceraldehyde 3-phosphate <=> D-Ribose 5-phosphate + D-Xylulose 5-phosphate (R01641, EC 2.2.1.1). Catalysed by transketolase: tkt.
4. D-Xylulose 5-phosphate <=> D-Ribulose 5-phosphate. Reaction R01529.
5. D-Ribulose 5-phosphate <=> D-Ribose 5-phosphate. D-Ribose 5-phosphate <=> D-Ribulose 5-phosphate (R01056, EC 5.3.1.6). Catalysed by ribose 5-phosphate isomerase A: BS636_13835.

## Further reactions
- D-Fructose 1,6-bisphosphate <=> D-Glyceraldehyde 3-phosphate. D-Fructose 1,6-bisphosphate <=> Glycerone phosphate + D-Glyceraldehyde 3-phosphate (R01068, EC 4.1.2.13). Catalysed by fructose-bisphosphate aldolase, class II: BS636_14075.

## Modules complete in this genome
- Pentose phosphate pathway, non-oxidative phase, fructose-6P => ribose-5P (M00007)
